One subsystem of AGORA2 Streptococcus mutans TCI 219, a genome-scale metabolic model of Streptococcus mutans TCI 219, version 2.01: 17 reactions and 29 genes.

- Acetate + ATP ⇌ Acetyl phosphate + ADP in the cytosol. acetate kinase (EC 2.7.2.1), encoded by KA5_RS0108410 or I6L88_RS00060 or WP_002277691.1 or KA5_RS0105710.
- Acetyl-CoA + phosphate ⇌ Acetyl phosphate + CoA in the cytosol. phosphotransacetylase (EC 2.3.1.8), encoded by KA5_RS0104565 or pta.
- (R)-Acetoin + NAD+ → Diacetyl + H+ + NADH in the cytosol. acetoin dehydrogenase (EC 1.1.1.5), encoded by KA5_RS0105810.
- (R)-Acetoin ⇌ (S)-Acetoin in the cytosol. (R)-Acetoin racemase, encoded by WP_002270334.1 or KA5_RS0101460.
- D-Glyceraldehyde + H+ + NADH ⇌ Glycerol + NAD+ in the cytosol. alcohol dehydrogenase (glycerol) (EC 1.1.1.1), encoded by KA5_RS0107995 or KA5_RS0100650.
- L-lactate → Acetaldehyde + Formate in the cytosol. S lactate acetaldehyde lyase formate forming, encoded by KA5_RS0104935.
- Acetaldehyde + CoA + NAD+ ⇌ Acetyl-CoA + H+ + NADH in the cytosol. acetaldehyde dehydrogenase (acetylating) (EC 1.2.1.10), encoded by KA5_RS0100650.
- Acetyl-CoA + Carboxybiotin-carboxyl-carrier protein → Holocarboxylase (biotin covalent bound to Lys residue of apoC) + Malonyl-CoA in the cytosol. Acetyl-CoA:carbon-dioxide ligase (ADP-forming) (EC 6.4.1.2), encoded by KA5_RS0107475 and KA5_RS0107480.
- 2 Ferricytochrome c + L-lactate → 2 Ferrocytochrome C + 2 H+ + Pyruvate in the cytosol. L-Lactate dehydrogenase, irreversible, encoded by KA5_RS0104895 or I6L88_RS03870.
- 2-Oxobutanoate + H+ + Pyruvate → (S)-2-Aceto-2-hydroxybutanoate + CO2 in the cytosol. 2-aceto-2-hydroxybutanoate synthase (EC 2.2.1.6), encoded by I6L88_RS07820 or WP_002277647.1.
- CoA + Pyruvate → Acetyl-CoA + Formate in the cytosol. pyruvate formate lyase (EC 2.3.1.54), encoded by (KA5_RS0101690 or KA5_RS0102100) or (KA5_RS0107280 or KA5_RS0102090).
- L-lactate + Ubiquinone-8 → Pyruvate + Ubiquinol-8 in the cytosol. L-Lactate dehydrogenase (ubiquinone) (EC 1.1.2.3), encoded by KA5_RS0104895 or I6L88_RS03870.
- L-lactate + Menaquinone 8 → Menaquinol 8 + Pyruvate in the cytosol. L-Lactate dehydrogenase (menaquinone) (EC 1.1.2.3), encoded by I6L88_RS03870 or KA5_RS0104895.
- H+ + Oxaloacetate + phosphate ⇌ CO2 + H2O + Phosphoenolpyruvate in the cytosol. phosphoenolpyruvate carboxylase, reversible (EC 4.1.1.31), encoded by WP_019316835.1 or KA5_RS0103085.
- Acetate + Diphosphate → Acetyl phosphate + phosphate in the cytosol. Pyrophosphate:acetate phosphotransferase, encoded by KA5_RS0101060 or arcC.
- H2O + (R)-S-lactoylglutathionate(1-) → Reduced glutathione + H+ + D-lactate in the cytosol. Hydroxyacylglutathione Hydrolase (EC 3.1.2.6), encoded by KA5_RS0105815.
- Reduced glutathione + methylglyoxal → (R)-S-lactoylglutathionate(1-) in the cytosol. Lactoylglutathione Lyase (EC 4.4.1.5), encoded by KA5_RS0106870 or WP_002264964.1.

Subsystem: Pyruvate metabolism